One subsystem of AGORA2 Enterococcus faecium E1574, a genome-scale metabolic model of Enterococcus faecium E1574, version 2.01: 12 reactions and 13 genes.

1. D-Fructose 1-Phosphate D-Glyceraldehyde-3-Phosphate-Lyase, EC 4.1.2.13
   D-Fructose 1-phosphate <-> Dihydroxyacetone phosphate + D-Glyceraldehyde  (cytosol)
   Genes: OI7_RS16390 or OI7_RS14100

2. Rhamnulose-1-phosphate aldolase, EC 4.1.2.19
   L-Rhamnulose 1-phosphate <-> Dihydroxyacetone phosphate + (S)-lactaldehyde  (cytosol)
   Genes: OI7_RS13645

3. Hexokinase (D-Mannose:ATP), EC 2.7.1.1, 2.7.1.7
   ATP + D-Mannose -> ADP + H+ + D-Mannose 6-phosphate  (cytosol)

4. Mannose-6-Phosphate Isomerase, EC 5.3.1.8
   D-Mannose 6-phosphate <-> D-Fructose 6-phosphate  (cytosol)
   Genes: (OI7_RS15655 or OI7_RS18810) or OI7_RS13545

5. D-Fructose-6-phosphate D-erythrose-4-phosphate-lyase, EC 4.1.2.22
   D-Fructose 6-phosphate + phosphate -> Acetyl phosphate + D-Erythrose 4-phosphate + H2O  (cytosol)
   Genes: OI7_RS09535

6. mannitol-1-phosphate 5-dehydrogenase, EC 1.1.1.17
   D-Mannitol 1-phosphate + NAD+ <-> D-Fructose 6-phosphate + H+ + NADH  (cytosol)
   Genes: OI7_RS15695

7. sorbitol-6-phosphate dehydrogenase, EC 1.1.1.140
   NAD+ + D-Sorbitol 6-phosphate <-> D-Fructose 6-phosphate + H+ + NADH  (cytosol)
   Genes: OI7_RS08650

8. Phosphomannomutase, EC 5.4.2.8
   D-Mannose 1-phosphate <-> D-Mannose 6-phosphate  (cytosol)
   Genes: OI7_RS12125

9. Hexokinase (D-Fructose:ATP), EC 2.7.1.1, 2.7.1.4
   ATP + D-Fructose -> ADP + D-Fructose 6-phosphate + H+  (cytosol)

10. Alpha-galactosidase (EC 3.2.1.22)
   H2O + mannotriose (beta-1,4) <-> D-Galactose + Melibiose  (cytosol)
   Genes: OI7_RS09240

11. L-rhamnose isomerase, EC 5.3.1.14
   L-Rhamnose <-> L-Rhamnulose  (cytosol)
   Genes: OI7_RS13640

12. rhamnulokinase, EC 2.7.1.5
   ATP + L-Rhamnulose -> ADP + H+ + L-Rhamnulose 1-phosphate  (cytosol)
   Genes: OI7_RS13635

Genes: OI7_RS09535, OI7_RS16390, OI7_RS14100, OI7_RS15695, OI7_RS15655, OI7_RS18810, OI7_RS13545, OI7_RS09240, OI7_RS12125, OI7_RS13640, OI7_RS13635, OI7_RS13645, OI7_RS08650

Subsystem: Fructose and mannose metabolism